One subsystem of 1262869.0 (lanl/friendlyNets), a genome-scale metabolic model of Dialister sp. CAG:357: 3 reactions and 5 genes.
The model file names no subsystems; reactions are grouped by the subsystem or pathway that their identifiers have in BiGG, VMH, KEGG or MetaCyc, so a group may be only a fragment of its pathway.

1. Glutathione:hydrogen-peroxide oxidoreductase, EC 1.11.1.9
   2 GSH + H2O2 -> Oxidized glutathione + 2 H2O  (cytosol)
   Genes: CDD78526.1

2. glutathione gamma-glutamylaminopeptidase, EC 2.3.2.2, 3.4.19.13
   H2O + GSH <-> L-Glutamate + Cys-Gly  (cytosol)
   Genes: CDD79390.1

3. L-cysteinylglycine dipeptidase, EC 3.4.11.1, 3.4.11.2, 3.4.11.23
   H2O + Cys-Gly <-> Glycine + L-Cysteine  (cytosol)
   Genes: CDD79336.1 or CDD81348.1 or CDD80597.1

Genes: CDD79336.1, CDD81348.1, CDD80597.1, CDD78526.1, CDD79390.1

Subsystem: Glutathione metabolism